# Metabolic pathways - Ligilactobacillus acidipiscis (part 1 of 4)
KEGG pathway laca01100
Organism: Ligilactobacillus acidipiscis (Prokaryotes > Bacteria > Bacilli > Ligilactobacillus)
Derived from the reference map by orthology, which does not show that the pathway is active here.
Class: Pathway map

## Fatty acid biosynthesis, elongation (module M00083, complete in this genome)
(1) Acetyl-[acyl-carrier protein] + Malonyl-[acyl-carrier protein] <=> Acetoacetyl-[acp]. Acetyl-[acyl-carrier protein] + Malonyl-[acyl-carrier protein] <=> Acetoacetyl-[acp] + CO2 + Acyl-carrier protein (R04355, EC 2.3.1.179). Catalysed by 3-oxoacyl-[acyl-carrier-protein] synthase II: LAC1533_1522.
(2) Acetoacetyl-[acp] <=> (3R)-3-Hydroxybutanoyl-[acyl-carrier protein]. (3R)-3-Hydroxybutanoyl-[acyl-carrier protein] + NADP+ <=> Acetoacetyl-[acp] + NADPH + H+ (R04533, EC 1.1.1.100). Catalysed by 3-oxoacyl-[acyl-carrier protein] reductase: LAC1533_0497, LAC1533_1524, LAC1533_1544.
(3) (3R)-3-Hydroxybutanoyl-[acyl-carrier protein] <=> But-2-enoyl-[acyl-carrier protein]. (3R)-3-Hydroxybutanoyl-[acyl-carrier protein] <=> But-2-enoyl-[acyl-carrier protein] + H2O (R04428, EC 4.2.1.59). Catalysed by 3-hydroxyacyl-[acyl-carrier-protein] dehydratase: LAC1533_1520, LAC1533_1529.
(4) But-2-enoyl-[acyl-carrier protein] <=> Butyryl-[acp]. Butyryl-[acp] + NAD+ <=> But-2-enoyl-[acyl-carrier protein] + NADH + H+ (R04429, EC 1.3.1.9). Catalysed by enoyl-[acyl-carrier protein] reductase I: LAC1533_1516. Alternatively: Butyryl-[acp] + NADP+ <=> But-2-enoyl-[acyl-carrier protein] + NADPH + H+ (R04430, EC 1.3.1.10). Catalysed by enoyl-[acyl-carrier protein] reductase I: LAC1533_1516.
(5) Butyryl-[acp] + Malonyl-[acyl-carrier protein] <=> 3-Oxohexanoyl-[acp]. Butyryl-[acp] + Malonyl-[acyl-carrier protein] <=> 3-Oxohexanoyl-[acp] + CO2 + Acyl-carrier protein (R04952, EC 2.3.1.179). Catalysed by 3-oxoacyl-[acyl-carrier-protein] synthase II: LAC1533_1522.
(6) 3-Oxohexanoyl-[acp] <=> (3R)-3-Hydroxyhexanoyl-[acyl-carrier protein]. (3R)-3-Hydroxyhexanoyl-[acyl-carrier protein] + NADP+ <=> 3-Oxohexanoyl-[acp] + NADPH + H+ (R04953, EC 1.1.1.100). Catalysed by 3-oxoacyl-[acyl-carrier protein] reductase: LAC1533_0497, LAC1533_1524, LAC1533_1544.
(7) (3R)-3-Hydroxyhexanoyl-[acyl-carrier protein] <=> trans-Hex-2-enoyl-[acp]. (3R)-3-Hydroxyhexanoyl-[acyl-carrier protein] <=> trans-Hex-2-enoyl-[acp] + H2O (R04954, EC 4.2.1.59). Catalysed by 3-hydroxyacyl-[acyl-carrier-protein] dehydratase: LAC1533_1520, LAC1533_1529.
(8) trans-Hex-2-enoyl-[acp] <=> Hexanoyl-[acp]. Hexanoyl-[acp] + NAD+ <=> trans-Hex-2-enoyl-[acp] + NADH + H+ (R04955, EC 1.3.1.9). Catalysed by enoyl-[acyl-carrier protein] reductase I: LAC1533_1516. Alternatively: Hexanoyl-[acp] + NADP+ <=> trans-Hex-2-enoyl-[acp] + NADPH + H+ (R04956, EC 1.3.1.10). Catalysed by enoyl-[acyl-carrier protein] reductase I: LAC1533_1516.
(9) Hexanoyl-[acp] + Malonyl-[acyl-carrier protein] <=> 3-Oxooctanoyl-[acp]. Hexanoyl-[acp] + Malonyl-[acyl-carrier protein] <=> 3-Oxooctanoyl-[acp] + CO2 + Acyl-carrier protein (R04957, EC 2.3.1.179). Catalysed by 3-oxoacyl-[acyl-carrier-protein] synthase II: LAC1533_1522.
(10) 3-Oxooctanoyl-[acp] <=> (3R)-3-Hydroxyoctanoyl-[acyl-carrier protein]. (3R)-3-Hydroxyoctanoyl-[acyl-carrier protein] + NADP+ <=> 3-Oxooctanoyl-[acp] + NADPH + H+ (R04536, EC 1.1.1.100). Catalysed by 3-oxoacyl-[acyl-carrier protein] reductase: LAC1533_0497, LAC1533_1524, LAC1533_1544.
(11) (3R)-3-Hydroxyoctanoyl-[acyl-carrier protein] <=> trans-Oct-2-enoyl-[acp]. (3R)-3-Hydroxyoctanoyl-[acyl-carrier protein] <=> trans-Oct-2-enoyl-[acp] + H2O (R04537, EC 4.2.1.59). Catalysed by 3-hydroxyacyl-[acyl-carrier-protein] dehydratase: LAC1533_1520, LAC1533_1529.
(12) trans-Oct-2-enoyl-[acp] <=> Octanoyl-[acp]. Octanoyl-[acp] + NAD+ <=> trans-Oct-2-enoyl-[acp] + NADH + H+ (R04958, EC 1.3.1.9). Catalysed by enoyl-[acyl-carrier protein] reductase I: LAC1533_1516. Alternatively: Octanoyl-[acp] + NADP+ <=> trans-Oct-2-enoyl-[acp] + NADPH + H+ (R04959, EC 1.3.1.10). Catalysed by enoyl-[acyl-carrier protein] reductase I: LAC1533_1516.
(13) Octanoyl-[acp] + Malonyl-[acyl-carrier protein] <=> 3-Oxodecanoyl-[acp]. Octanoyl-[acp] + Malonyl-[acyl-carrier protein] <=> 3-Oxodecanoyl-[acp] + CO2 + Acyl-carrier protein (R04960, EC 2.3.1.179). Catalysed by 3-oxoacyl-[acyl-carrier-protein] synthase II: LAC1533_1522.
(14) 3-Oxodecanoyl-[acp] <=> (3R)-3-Hydroxydecanoyl-[acyl-carrier protein]. (3R)-3-Hydroxydecanoyl-[acyl-carrier protein] + NADP+ <=> 3-Oxodecanoyl-[acp] + NADPH (R04534, EC 1.1.1.100). Catalysed by 3-oxoacyl-[acyl-carrier protein] reductase: LAC1533_0497, LAC1533_1524, LAC1533_1544.
(15) (3R)-3-Hydroxydecanoyl-[acyl-carrier protein] <=> trans-Dec-2-enoyl-[acp]. (3R)-3-Hydroxydecanoyl-[acyl-carrier protein] <=> trans-Dec-2-enoyl-[acp] + H2O (R04535, EC 4.2.1.59). Catalysed by 3-hydroxyacyl-[acyl-carrier-protein] dehydratase: LAC1533_1520, LAC1533_1529.
(16) trans-Dec-2-enoyl-[acp] <=> Decanoyl-[acp]. Decanoyl-[acp] + NAD+ <=> trans-Dec-2-enoyl-[acp] + NADH + H+ (R04961, EC 1.3.1.9). Catalysed by enoyl-[acyl-carrier protein] reductase I: LAC1533_1516. Alternatively: Decanoyl-[acp] + NADP+ <=> trans-Dec-2-enoyl-[acp] + NADPH + H+ (R04962, EC 1.3.1.10). Catalysed by enoyl-[acyl-carrier protein] reductase I: LAC1533_1516.
(17) Decanoyl-[acp] + Malonyl-[acyl-carrier protein] <=> 3-Oxododecanoyl-[acp]. Decanoyl-[acp] + Malonyl-[acyl-carrier protein] <=> 3-Oxododecanoyl-[acp] + CO2 + Acyl-carrier protein (R04963, EC 2.3.1.179). Catalysed by 3-oxoacyl-[acyl-carrier-protein] synthase II: LAC1533_1522.
(18) 3-Oxododecanoyl-[acp] <=> (3R)-3-Hydroxydodecanoyl-[acyl-carrier protein]. (3R)-3-Hydroxydodecanoyl-[acyl-carrier protein] + NADP+ <=> 3-Oxododecanoyl-[acp] + NADPH + H+ (R04964, EC 1.1.1.100). Catalysed by 3-oxoacyl-[acyl-carrier protein] reductase: LAC1533_0497, LAC1533_1524, LAC1533_1544.
(19) (3R)-3-Hydroxydodecanoyl-[acyl-carrier protein] <=> trans-Dodec-2-enoyl-[acp]. (3R)-3-Hydroxydodecanoyl-[acyl-carrier protein] <=> trans-Dodec-2-enoyl-[acp] + H2O (R04965, EC 4.2.1.59). Catalysed by 3-hydroxyacyl-[acyl-carrier-protein] dehydratase: LAC1533_1520, LAC1533_1529.
(20) trans-Dodec-2-enoyl-[acp] <=> Dodecanoyl-[acyl-carrier protein]. Dodecanoyl-[acyl-carrier protein] + NAD+ <=> trans-Dodec-2-enoyl-[acp] + NADH + H+ (R04724, EC 1.3.1.9). Catalysed by enoyl-[acyl-carrier protein] reductase I: LAC1533_1516. Alternatively: Dodecanoyl-[acyl-carrier protein] + NADP+ <=> trans-Dodec-2-enoyl-[acp] + NADPH + H+ (R04725, EC 1.3.1.10). Catalysed by enoyl-[acyl-carrier protein] reductase I: LAC1533_1516.
(21) Dodecanoyl-[acyl-carrier protein] + Malonyl-[acyl-carrier protein] <=> 3-Oxotetradecanoyl-[acp]. Dodecanoyl-[acyl-carrier protein] + Malonyl-[acyl-carrier protein] <=> 3-Oxotetradecanoyl-[acp] + CO2 + Acyl-carrier protein (R04726, EC 2.3.1.179). Catalysed by 3-oxoacyl-[acyl-carrier-protein] synthase II: LAC1533_1522.
(22) 3-Oxotetradecanoyl-[acp] <=> (3R)-3-Hydroxytetradecanoyl-[acyl-carrier protein]. (3R)-3-Hydroxytetradecanoyl-[acyl-carrier protein] + NADP+ <=> 3-Oxotetradecanoyl-[acp] + NADPH + H+ (R04566, EC 1.1.1.100). Catalysed by 3-oxoacyl-[acyl-carrier protein] reductase: LAC1533_0497, LAC1533_1524, LAC1533_1544.
(23) (3R)-3-Hydroxytetradecanoyl-[acyl-carrier protein] <=> trans-Tetradec-2-enoyl-[acp]. (3R)-3-Hydroxytetradecanoyl-[acyl-carrier protein] <=> trans-Tetradec-2-enoyl-[acp] + H2O (R04568, EC 4.2.1.59). Catalysed by 3-hydroxyacyl-[acyl-carrier-protein] dehydratase: LAC1533_1520, LAC1533_1529.
(24) trans-Tetradec-2-enoyl-[acp] <=> Tetradecanoyl-[acp]. Tetradecanoyl-[acp] + NAD+ <=> trans-Tetradec-2-enoyl-[acp] + NADH + H+ (R04966, EC 1.3.1.9). Catalysed by enoyl-[acyl-carrier protein] reductase I: LAC1533_1516. Alternatively: Tetradecanoyl-[acp] + NADP+ <=> trans-Tetradec-2-enoyl-[acp] + NADPH + H+ (R04967, EC 1.3.1.10). Catalysed by enoyl-[acyl-carrier protein] reductase I: LAC1533_1516.
(25) Tetradecanoyl-[acp] + Malonyl-[acyl-carrier protein] <=> 3-Oxohexadecanoyl-[acp]. Tetradecanoyl-[acp] + Malonyl-[acyl-carrier protein] <=> 3-Oxohexadecanoyl-[acp] + CO2 + Acyl-carrier protein (R04968, EC 2.3.1.179). Catalysed by 3-oxoacyl-[acyl-carrier-protein] synthase II: LAC1533_1522.
(26) 3-Oxohexadecanoyl-[acp] <=> (3R)-3-Hydroxypalmitoyl-[acyl-carrier protein]. (3R)-3-Hydroxypalmitoyl-[acyl-carrier protein] + NADP+ <=> 3-Oxohexadecanoyl-[acp] + NADPH + H+ (R04543, EC 1.1.1.100). Catalysed by 3-oxoacyl-[acyl-carrier protein] reductase: LAC1533_0497, LAC1533_1524, LAC1533_1544.
(27) (3R)-3-Hydroxypalmitoyl-[acyl-carrier protein] <=> trans-Hexadec-2-enoyl-[acp]. (3R)-3-Hydroxypalmitoyl-[acyl-carrier protein] <=> trans-Hexadec-2-enoyl-[acp] + H2O (R04544, EC 4.2.1.59). Catalysed by 3-hydroxyacyl-[acyl-carrier-protein] dehydratase: LAC1533_1520, LAC1533_1529.
(28) trans-Hexadec-2-enoyl-[acp] <=> Hexadecanoyl-[acp]. Hexadecanoyl-[acp] + NAD+ <=> trans-Hexadec-2-enoyl-[acp] + NADH + H+ (R04969, EC 1.3.1.9). Catalysed by enoyl-[acyl-carrier protein] reductase I: LAC1533_1516. Alternatively: Hexadecanoyl-[acp] + NADP+ <=> trans-Hexadec-2-enoyl-[acp] + NADPH + H+ (R04970, EC 1.3.1.10). Catalysed by enoyl-[acyl-carrier protein] reductase I: LAC1533_1516.

## Glycolysis (Embden-Meyerhof pathway), glucose => pyruvate (module M00001, complete in this genome)
(1) alpha-D-Glucose <=> alpha-D-Glucose 6-phosphate. ATP + alpha-D-Glucose <=> ADP + alpha-D-Glucose 6-phosphate (R01786, EC 2.7.1.2). Catalysed by glucokinase: LAC1533_1013.
(2) alpha-D-Glucose 6-phosphate <=> D-Fructose 6-phosphate (R13199, EC 5.3.1.9). Catalysed by glucose-6-phosphate isomerase: LAC1533_0892.
(3) D-Fructose 6-phosphate <=> D-Fructose 1,6-bisphosphate. ATP + D-Fructose 6-phosphate <=> ADP + D-Fructose 1,6-bisphosphate (R00756, EC 2.7.1.11). Catalysed by 6-phosphofructokinase 1: LAC1533_1192.
(4) D-Fructose 1,6-bisphosphate <=> Glycerone phosphate + D-Glyceraldehyde 3-phosphate (R01068, EC 4.1.2.13). Catalysed by fructose-bisphosphate aldolase, class II: LAC1533_0882.
(5) Glycerone phosphate <=> D-Glyceraldehyde 3-phosphate. D-Glyceraldehyde 3-phosphate <=> Glycerone phosphate (R01015, EC 5.3.1.1). Catalysed by triosephosphate isomerase (TIM): LAC1533_0853.
(6) D-Glyceraldehyde 3-phosphate <=> 3-Phospho-D-glyceroyl phosphate. D-Glyceraldehyde 3-phosphate + Orthophosphate + NAD+ <=> 3-Phospho-D-glyceroyl phosphate + NADH + H+ (R01061, EC 1.2.1.12). Catalysed by glyceraldehyde 3-phosphate dehydrogenase (phosphorylating): LAC1533_0851.
(7) 3-Phospho-D-glyceroyl phosphate <=> 3-Phospho-D-glycerate. ATP + 3-Phospho-D-glycerate <=> ADP + 3-Phospho-D-glyceroyl phosphate (R01512, EC 2.7.2.3). Catalysed by phosphoglycerate kinase: LAC1533_0852.
(8) 3-Phospho-D-glycerate <=> 2-Phospho-D-glycerate. 2-Phospho-D-glycerate <=> 3-Phospho-D-glycerate (R01518, EC 5.4.2.11). Catalysed by 2,3-bisphosphoglycerate-dependent phosphoglycerate mutase: LAC1533_0577, LAC1533_1709.
(9) 2-Phospho-D-glycerate <=> Phosphoenolpyruvate. 2-Phospho-D-glycerate <=> Phosphoenolpyruvate + H2O (R00658, EC 4.2.1.11). Catalysed by enolase 1/2/3: LAC1533_0549.
(10) Phosphoenolpyruvate <=> Pyruvate. ATP + Pyruvate <=> ADP + Phosphoenolpyruvate (R00200, EC 2.7.1.40). Catalysed by pyruvate kinase: LAC1533_1193.

## Lysine biosynthesis, acetyl-DAP pathway, aspartate => lysine (module M00525, complete in this genome)
(1) L-Aspartate <=> 4-Phospho-L-aspartate. ATP + L-Aspartate <=> ADP + 4-Phospho-L-aspartate (R00480, EC 2.7.2.4). Catalysed by aspartate kinase: LAC1533_0279.
(2) 4-Phospho-L-aspartate <=> L-Aspartate 4-semialdehyde. L-Aspartate 4-semialdehyde + Orthophosphate + NADP+ <=> 4-Phospho-L-aspartate + NADPH + H+ (R02291, EC 1.2.1.11). Catalysed by aspartate-semialdehyde dehydrogenase: LAC1533_1336.
(3) L-Aspartate 4-semialdehyde <=> (2S,4S)-4-Hydroxy-2,3,4,5-tetrahydrodipicolinate. L-Aspartate 4-semialdehyde + Pyruvate <=> (2S,4S)-4-Hydroxy-2,3,4,5-tetrahydrodipicolinate + H2O (R10147, EC 4.3.3.7). Catalysed by 4-hydroxy-tetrahydrodipicolinate synthase: LAC1533_1335.
(4) (2S,4S)-4-Hydroxy-2,3,4,5-tetrahydrodipicolinate <=> 2,3,4,5-Tetrahydrodipicolinate. 2,3,4,5-Tetrahydrodipicolinate + NAD+ + H2O <=> (2S,4S)-4-Hydroxy-2,3,4,5-tetrahydrodipicolinate + NADH + H+ (R04198, EC 1.17.1.8). Catalysed by 4-hydroxy-tetrahydrodipicolinate reductase: LAC1533_1212. Alternatively: 2,3,4,5-Tetrahydrodipicolinate + NADP+ + H2O <=> (2S,4S)-4-Hydroxy-2,3,4,5-tetrahydrodipicolinate + NADPH + H+ (R04199, EC 1.17.1.8). Catalysed by 4-hydroxy-tetrahydrodipicolinate reductase: LAC1533_1212.
(5) 2,3,4,5-Tetrahydrodipicolinate <=> N-Acetyl-L-2-amino-6-oxopimelate. 2,3,4,5-Tetrahydrodipicolinate + Acetyl-CoA + H2O <=> N-Acetyl-L-2-amino-6-oxopimelate + CoA (R04364, EC 2.3.1.89). Catalysed by tetrahydrodipicolinate N-acetyltransferase: LAC1533_0895.
(6) N-Acetyl-L-2-amino-6-oxopimelate <=> N6-Acetyl-LL-2,6-diaminoheptanedioate. N6-Acetyl-LL-2,6-diaminoheptanedioate + 2-Oxoglutarate <=> N-Acetyl-L-2-amino-6-oxopimelate + L-Glutamate (R04467, EC 2.6.1.-). Catalysed by aminotransferase: LAC1533_1243.
(7) N6-Acetyl-LL-2,6-diaminoheptanedioate <=> LL-2,6-Diaminoheptanedioate. N6-Acetyl-LL-2,6-diaminoheptanedioate + H2O <=> Acetate + LL-2,6-Diaminoheptanedioate (R02733, EC 3.5.1.47). Catalysed by N-acetyldiaminopimelate deacetylase: LAC1533_0896.
(8) LL-2,6-Diaminoheptanedioate <=> meso-2,6-Diaminoheptanedioate (R02735, EC 5.1.1.7). Catalysed by diaminopimelate epimerase: LAC1533_1375.
(9) meso-2,6-Diaminoheptanedioate <=> L-Lysine. meso-2,6-Diaminoheptanedioate <=> L-Lysine + CO2 (R00451, EC 4.1.1.20). Catalysed by diaminopimelate decarboxylase: LAC1533_1282.

## Deoxyribonucleotide biosynthesis, ADP/GDP/CDP/UDP => dATP/dGTP/dCTP/dUTP (module M00053, complete in this genome)
(1) ADP <=> dADP. dADP + Thioredoxin disulfide + H2O <=> Thioredoxin + ADP (R02017, EC 1.17.4.1). Catalysed by ribonucleoside-diphosphate reductase alpha chain: LAC1533_0791; ribonucleoside-diphosphate reductase beta chain: LAC1533_0790.
(2) dADP <=> dATP. ATP + dADP <=> ADP + dATP (R01137, EC 2.7.4.6). Catalysed by nucleoside-diphosphate kinase: LAC1533_0558.
(3) New starting compound: GDP <=> dGDP. dGDP + Thioredoxin disulfide + H2O <=> GDP + Thioredoxin (R02019, EC 1.17.4.1). Catalysed by ribonucleoside-diphosphate reductase alpha chain: LAC1533_0791; ribonucleoside-diphosphate reductase beta chain: LAC1533_0790.
(4) dGDP <=> dGTP. ATP + dGDP <=> ADP + dGTP (R01857, EC 2.7.4.6). Catalysed by nucleoside-diphosphate kinase: LAC1533_0558.
(5) New starting compound: CDP <=> dCDP. dCDP + Thioredoxin disulfide + H2O <=> Thioredoxin + CDP (R02024, EC 1.17.4.1). Catalysed by ribonucleoside-diphosphate reductase alpha chain: LAC1533_0791; ribonucleoside-diphosphate reductase beta chain: LAC1533_0790.
(6) dCDP <=> dCTP. ATP + dCDP <=> ADP + dCTP (R02326, EC 2.7.4.6). Catalysed by nucleoside-diphosphate kinase: LAC1533_0558.
(7) New starting compound: UDP <=> dUDP. dUDP + Thioredoxin disulfide + H2O <=> Thioredoxin + UDP (R02018, EC 1.17.4.1). Catalysed by ribonucleoside-diphosphate reductase alpha chain: LAC1533_0791; ribonucleoside-diphosphate reductase beta chain: LAC1533_0790.
(8) dUDP <=> dUTP. ATP + dUDP <=> ADP + dUTP (R02331, EC 2.7.4.6). Catalysed by nucleoside-diphosphate kinase: LAC1533_0558.

## UDP-MurNAc biosynthesis, Fru-6P => UDP-MurNAc (module M00995, complete in this genome)
(1) D-Fructose 6-phosphate <=> D-Glucosamine 6-phosphate. L-Glutamine + D-Fructose 6-phosphate <=> L-Glutamate + D-Glucosamine 6-phosphate (R00768, EC 2.6.1.16). Catalysed by glutamine---fructose-6-phosphate transaminase (isomerizing): LAC1533_2222.
(2) D-Glucosamine 6-phosphate <=> alpha-D-Glucosamine 1-phosphate. alpha-D-Glucosamine 1-phosphate <=> D-Glucosamine 6-phosphate (R02060, EC 5.4.2.10). Catalysed by phosphoglucosamine mutase: LAC1533_0871.
(3) alpha-D-Glucosamine 1-phosphate <=> N-Acetyl-alpha-D-glucosamine 1-phosphate. Acetyl-CoA + alpha-D-Glucosamine 1-phosphate <=> CoA + N-Acetyl-alpha-D-glucosamine 1-phosphate (R05332, EC 2.3.1.157). Catalysed by bifunctional UDP-N-acetylglucosamine pyrophosphorylase / glucosamine-1-phosphate N-acetyltransferase: LAC1533_0737.
(4) N-Acetyl-alpha-D-glucosamine 1-phosphate <=> UDP-N-acetyl-alpha-D-glucosamine. UTP + N-Acetyl-alpha-D-glucosamine 1-phosphate <=> Diphosphate + UDP-N-acetyl-alpha-D-glucosamine (R00416, EC 2.7.7.23). Catalysed by bifunctional UDP-N-acetylglucosamine pyrophosphorylase / glucosamine-1-phosphate N-acetyltransferase: LAC1533_0737.
(5) UDP-N-acetyl-alpha-D-glucosamine <=> UDP-N-acetyl-3-(1-carboxyvinyl)-D-glucosamine. Phosphoenolpyruvate + UDP-N-acetyl-alpha-D-glucosamine <=> UDP-N-acetyl-3-(1-carboxyvinyl)-D-glucosamine + Orthophosphate (R00660, EC 2.5.1.7). Catalysed by UDP-N-acetylglucosamine 1-carboxyvinyltransferase: LAC1533_0751, LAC1533_1468.
(6) UDP-N-acetyl-3-(1-carboxyvinyl)-D-glucosamine <=> UDP-N-acetylmuramate. UDP-N-acetylmuramate + NAD+ <=> UDP-N-acetyl-3-(1-carboxyvinyl)-D-glucosamine + NADH + H+ (R03191, EC 1.3.1.98). Catalysed by UDP-N-acetylmuramate dehydrogenase: LAC1533_0867. Alternatively: UDP-N-acetylmuramate + NADP+ <=> UDP-N-acetyl-3-(1-carboxyvinyl)-D-glucosamine + NADPH + H+ (R03192, EC 1.3.1.98). Catalysed by UDP-N-acetylmuramate dehydrogenase: LAC1533_0867.

## Pyrimidine deoxyribonucleotide biosynthesis, UDP => dTTP (module M00938, complete in this genome)
(1) UDP <=> dUDP. Reaction R02018 (LAC1533_0791, LAC1533_0790), as in step 7 of module M00053.
(2) dUDP <=> dUTP. Reaction R02331 (LAC1533_0558), as in step 8 of module M00053.
(3) dUTP <=> dUMP. dUTP + H2O <=> dUMP + Diphosphate (R02100, EC 3.6.1.23). Catalysed by dUTP diphosphatase: LAC1533_1706.
(4) dUMP <=> dTMP. dUMP + 5,10-Methylenetetrahydrofolate <=> Dihydrofolate + dTMP (R02101, EC 2.1.1.45). Catalysed by thymidylate synthase: LAC1533_1215.
(5) dTMP <=> dTDP. ATP + dTMP <=> ADP + dTDP (R02094, EC 2.7.4.9). Catalysed by dTMP kinase: LAC1533_0800.
(6) dTDP <=> dTTP. ATP + dTDP <=> ADP + dTTP (R02093, EC 2.7.4.6). Catalysed by nucleoside-diphosphate kinase: LAC1533_0558.

## Guanine ribonucleotide biosynthesis, IMP => GDP,GTP (module M00050, complete in this genome)
(1) IMP <=> Xanthosine 5'-phosphate. IMP + NAD+ + H2O <=> Xanthosine 5'-phosphate + NADH + H+ (R01130, EC 1.1.1.205). Catalysed by IMP dehydrogenase: LAC1533_0562.
(2) Xanthosine 5'-phosphate <=> GMP. ATP + Xanthosine 5'-phosphate + Ammonia <=> AMP + Diphosphate + GMP (R01230, EC 6.3.5.2). Catalysed by GMP synthase (glutamine-hydrolysing): LAC1533_1804. Alternatively: ATP + Xanthosine 5'-phosphate + L-Glutamine + H2O <=> AMP + Diphosphate + GMP + L-Glutamate (R01231, EC 6.3.5.2). Catalysed by GMP synthase (glutamine-hydrolysing): LAC1533_1804.
(3) GMP <=> GDP. ATP + GMP <=> ADP + GDP (R00332, EC 2.7.4.8). Catalysed by guanylate kinase: LAC1533_1019, LAC1533_1831.
(4) GDP <=> GTP. ATP + GDP <=> ADP + GTP (R00330, EC 2.7.4.6). Catalysed by nucleoside-diphosphate kinase: LAC1533_0558.

## Pyrimidine ribonucleotide biosynthesis, UMP => UDP/UTP,CDP/CTP (module M00052, complete in this genome)
(1) UMP <=> UDP. ATP + UMP <=> ADP + UDP (R00158, EC 2.7.4.22). Catalysed by uridylate kinase: LAC1533_1048.
(2) UDP <=> UTP. ATP + UDP <=> ADP + UTP (R00156, EC 2.7.4.6). Catalysed by nucleoside-diphosphate kinase: LAC1533_0558.
(3) UTP <=> CTP. ATP + UTP + Ammonia <=> ADP + Orthophosphate + CTP (R00571, EC 6.3.4.2). Catalysed by CTP synthase: LAC1533_0747. Alternatively: ATP + UTP + L-Glutamine + H2O <=> ADP + Orthophosphate + CTP + L-Glutamate (R00573, EC 6.3.4.2). Catalysed by CTP synthase: LAC1533_0747.
(4) CTP <=> CDP. ATP + CDP <=> ADP + CTP (R00570, EC 2.7.4.6). Catalysed by nucleoside-diphosphate kinase: LAC1533_0558.

## Pentose phosphate pathway, oxidative phase, glucose-6P => ribulose-5P (module M00006, complete in this genome)
(1) beta-D-Glucose 6-phosphate <=> D-Glucono-1,5-lactone 6-phosphate. beta-D-Glucose 6-phosphate + NADP+ <=> D-Glucono-1,5-lactone 6-phosphate + NADPH + H+ (R02736, EC 1.1.1.363, 1.1.1.49). Catalysed by glucose-6-phosphate 1-dehydrogenase: LAC1533_1515. Alternatively: beta-D-Glucose 6-phosphate + NAD+ <=> D-Glucono-1,5-lactone 6-phosphate + NADH + H+ (R10907, EC 1.1.1.363). Catalysed by glucose-6-phosphate 1-dehydrogenase: LAC1533_1515.
(2) D-Glucono-1,5-lactone 6-phosphate <=> 6-Phospho-D-gluconate. D-Glucono-1,5-lactone 6-phosphate + H2O <=> 6-Phospho-D-gluconate (R02035, EC 3.1.1.31). Catalysed by 6-phosphogluconolactonase: LAC1533_1555.
(3) 6-Phospho-D-gluconate <=> D-Ribulose 5-phosphate. 6-Phospho-D-gluconate + NADP+ <=> D-Ribulose 5-phosphate + CO2 + NADPH + H+ (R01528, EC 1.1.1.44). Catalysed by 6-phosphogluconate dehydrogenase: LAC1533_1329, LAC1533_2316. Alternatively: 6-Phospho-D-gluconate + NAD+ <=> D-Ribulose 5-phosphate + CO2 + NADH + H+ (R10221, EC 1.1.1.343). Catalysed by 6-phosphogluconate dehydrogenase: LAC1533_1329, LAC1533_2316.

## Coenzyme A biosynthesis, pantothenate => CoA (module M00120, complete in this genome)
(1) Pantothenate <=> D-4'-Phosphopantothenate. ATP + Pantothenate <=> ADP + D-4'-Phosphopantothenate (R03018, EC 2.7.1.33). Catalysed by type I pantothenate kinase: LAC1533_1805.
(2) D-4'-Phosphopantothenate <=> (R)-4'-Phosphopantothenoyl-L-cysteine. CTP + D-4'-Phosphopantothenate + L-Cysteine <=> CMP + Diphosphate + (R)-4'-Phosphopantothenoyl-L-cysteine (R04231, EC 6.3.2.5). Catalysed by phosphopantothenoylcysteine decarboxylase / phosphopantothenate---cysteine ligase: LAC1533_1021.
(3) (R)-4'-Phosphopantothenoyl-L-cysteine <=> Pantetheine 4'-phosphate. (R)-4'-Phosphopantothenoyl-L-cysteine <=> Pantetheine 4'-phosphate + CO2 (R03269, EC 4.1.1.36). Catalysed by phosphopantothenoylcysteine decarboxylase / phosphopantothenate---cysteine ligase: LAC1533_1021.
(4) Pantetheine 4'-phosphate <=> Dephospho-CoA. ATP + Pantetheine 4'-phosphate <=> Diphosphate + Dephospho-CoA (R03035, EC 2.7.7.3). Catalysed by pantetheine-phosphate adenylyltransferase: LAC1533_1345.
(5) Dephospho-CoA <=> CoA. ATP + Dephospho-CoA <=> ADP + CoA (R00130, EC 2.7.1.24). Catalysed by dephospho-CoA kinase: LAC1533_2348.

## Adenine ribonucleotide biosynthesis, IMP => ADP,ATP (module M00049, complete in this genome)
(1) IMP <=> N6-(1,2-Dicarboxyethyl)-AMP. GTP + IMP + L-Aspartate <=> GDP + Orthophosphate + N6-(1,2-Dicarboxyethyl)-AMP (R01135, EC 6.3.4.4). Catalysed by adenylosuccinate synthase: LAC1533_0109.
(2) N6-(1,2-Dicarboxyethyl)-AMP <=> AMP. N6-(1,2-Dicarboxyethyl)-AMP <=> Fumarate + AMP (R01083, EC 4.3.2.2). Catalysed by adenylosuccinate lyase: LAC1533_0947.
(3) AMP <=> ADP. ATP + AMP <=> 2 ADP (R00127, EC 2.7.4.3). Catalysed by adenylate kinase: LAC1533_1733.
(4) ADP <=> ATP. ATP + NDP <=> ADP + Nucleoside triphosphate (R00331, EC 2.7.4.6). Catalysed by nucleoside-diphosphate kinase: LAC1533_0558.

## C1-unit interconversion, prokaryotes (module M00140, complete in this genome)
(1) Tetrahydrofolate <=> 5,10-Methylenetetrahydrofolate. 5,10-Methylenetetrahydrofolate + Glycine + H2O <=> Tetrahydrofolate + L-Serine (R00945, EC 2.1.2.1). Catalysed by glycine hydroxymethyltransferase: LAC1533_1072.
(2) 5,10-Methylenetetrahydrofolate <=> 5,10-Methenyltetrahydrofolate. 5,10-Methylenetetrahydrofolate + NADP+ <=> 5,10-Methenyltetrahydrofolate + NADPH (R01220, EC 1.5.1.5). Catalysed by methylenetetrahydrofolate dehydrogenase (NADP+) / methenyltetrahydrofolate cyclohydrolase: LAC1533_0465, LAC1533_1304.
(3) 5,10-Methenyltetrahydrofolate <=> 10-Formyltetrahydrofolate. 5,10-Methenyltetrahydrofolate + H2O <=> 10-Formyltetrahydrofolate + H+ (R01655, EC 3.5.4.9). Catalysed by methylenetetrahydrofolate dehydrogenase (NADP+) / methenyltetrahydrofolate cyclohydrolase: LAC1533_0465, LAC1533_1304.
(4) 10-Formyltetrahydrofolate <=> Tetrahydrofolate. Tetrahydrofolate + Formate + ATP <=> ADP + Orthophosphate + 10-Formyltetrahydrofolate (R00943, EC 6.3.4.3). Catalysed by formate--tetrahydrofolate ligase: LAC1533_1259.

## Galactose degradation, Leloir pathway, galactose => alpha-D-glucose-1P (module M00632, complete in this genome)
(1) D-Galactose <=> alpha-D-Galactose (R10619, EC 5.1.3.3). Catalysed by aldose 1-epimerase: LAC1533_0573.
(2) alpha-D-Galactose <=> alpha-D-Galactose 1-phosphate. ATP + alpha-D-Galactose <=> ADP + alpha-D-Galactose 1-phosphate (R01092, EC 2.7.1.6). Catalysed by galactokinase: LAC1533_1560.
(3) alpha-D-Galactose 1-phosphate + UDP-glucose <=> UDP-alpha-D-galactose + D-Glucose 1-phosphate. UDP-glucose + alpha-D-Galactose 1-phosphate <=> D-Glucose 1-phosphate + UDP-alpha-D-galactose (R00955, EC 2.7.7.12). Catalysed by UDPglucose--hexose-1-phosphate uridylyltransferase: LAC1533_1559.
(4) UDP-alpha-D-galactose <=> UDP-glucose. UDP-glucose <=> UDP-alpha-D-galactose (R00291, EC 5.1.3.2). Catalysed by UDP-glucose 4-epimerase: LAC1533_0569, LAC1533_2285.

## Fatty acid biosynthesis, initiation (module M00082, complete in this genome)
(1) Acetyl-CoA <=> Malonyl-CoA. ATP + Acetyl-CoA + HCO3- <=> ADP + Orthophosphate + Malonyl-CoA (R00742, EC 6.4.1.2). Catalysed by acetyl-CoA carboxylase, biotin carboxylase subunit: LAC1533_1519; acetyl-CoA carboxylase carboxyl transferase subunit alpha: LAC1533_1517; acetyl-CoA carboxylase carboxyl transferase subunit beta: LAC1533_1518; acetyl-CoA carboxylase biotin carboxyl carrier protein: LAC1533_1521.
(2) Malonyl-CoA <=> Malonyl-[acyl-carrier protein]. Malonyl-CoA + Acyl-carrier protein <=> CoA + Malonyl-[acyl-carrier protein] (R01626, EC 2.3.1.39). Catalysed by [acyl-carrier-protein] S-malonyltransferase: LAC1533_1525.
(3) From the substrate of step 1: Acetyl-CoA <=> Acetyl-[acyl-carrier protein]. Reaction R01624. No gene is listed for this step.
(4) Acetyl-[acyl-carrier protein] + Malonyl-[acyl-carrier protein] <=> Acetoacetyl-[acp]. Reaction R04355 (LAC1533_1522), as in step 1 of module M00083.
- Alternative to steps 3-4: Acetyl-CoA + Malonyl-[acyl-carrier protein] <=> Acetoacetyl-[acp]. Acetyl-CoA + Malonyl-[acyl-carrier protein] <=> Acetoacetyl-[acp] + CoA + CO2 (R10707, EC 2.3.1.180). Catalysed by 3-oxoacyl-[acyl-carrier-protein] synthase III: LAC1533_1527, LAC1533_1715.

## C10-C20 isoprenoid biosynthesis, bacteria (module M00364, complete in this genome)
(1) Dimethylallyl diphosphate + Isopentenyl diphosphate <=> Geranyl diphosphate. Dimethylallyl diphosphate + Isopentenyl diphosphate <=> Diphosphate + Geranyl diphosphate (R01658, EC 2.5.1.1). Catalysed by geranylgeranyl diphosphate synthase, type II: LAC1533_1301.
(2) Geranyl diphosphate + Isopentenyl diphosphate <=> trans,trans-Farnesyl diphosphate. Geranyl diphosphate + Isopentenyl diphosphate <=> Diphosphate + trans,trans-Farnesyl diphosphate (R02003, EC 2.5.1.10). Catalysed by geranylgeranyl diphosphate synthase, type II: LAC1533_1301.
(3) trans,trans-Farnesyl diphosphate + Isopentenyl diphosphate <=> Geranylgeranyl diphosphate. trans,trans-Farnesyl diphosphate + Isopentenyl diphosphate <=> Diphosphate + Geranylgeranyl diphosphate (R02061, EC 2.5.1.29). Catalysed by geranylgeranyl diphosphate synthase, type II: LAC1533_1301.

## Proline biosynthesis, glutamate => proline (module M00015, complete in this genome)
(1) L-Glutamate <=> L-Glutamyl 5-phosphate. ATP + L-Glutamate <=> ADP + L-Glutamyl 5-phosphate (R00239, EC 2.7.2.11). Catalysed by glutamate 5-kinase: LAC1533_0517.
(2) L-Glutamyl 5-phosphate <=> L-Glutamate 5-semialdehyde. L-Glutamate 5-semialdehyde + Orthophosphate + NADP+ <=> L-Glutamyl 5-phosphate + NADPH + H+ (R03313, EC 1.2.1.41). Catalysed by glutamate-5-semialdehyde dehydrogenase: LAC1533_0518.
(3) L-Glutamate 5-semialdehyde <=> (S)-1-Pyrroline-5-carboxylate. L-Glutamate 5-semialdehyde <=> (S)-1-Pyrroline-5-carboxylate + H2O (R03314). Non-enzymatic.
(4) (S)-1-Pyrroline-5-carboxylate <=> L-Proline. L-Proline + NADP+ <=> (S)-1-Pyrroline-5-carboxylate + NADPH + H+ (R01251, EC 1.5.1.2). Catalysed by pyrroline-5-carboxylate reductase: LAC1533_0787.

## UDP-Glc biosynthesis, Glc => UDP-Glc (module M00549, complete in this genome)
(1) alpha-D-Glucose <=> alpha-D-Glucose 6-phosphate. Reaction R01786 (LAC1533_1013), as in step 1 of module M00001.
(2) alpha-D-Glucose 6-phosphate <=> D-Glucose 1-phosphate. D-Glucose 1-phosphate <=> alpha-D-Glucose 6-phosphate (R00959, EC 5.4.2.2). Catalysed by phosphoglucomutase: LAC1533_0839.
(3) D-Glucose 1-phosphate <=> UDP-glucose. UTP + D-Glucose 1-phosphate <=> Diphosphate + UDP-glucose (R00289, EC 2.7.7.9). Catalysed by UTP--glucose-1-phosphate uridylyltransferase: LAC1533_1598, LAC1533_2095.

## Arginine biosynthesis, ornithine => arginine (module M00844, complete in this genome)
(1) Carbamoyl phosphate + L-Ornithine <=> L-Citrulline. Carbamoyl phosphate + L-Ornithine <=> Orthophosphate + L-Citrulline (R01398, EC 2.1.3.3). Catalysed by ornithine carbamoyltransferase: LAC1533_2184.
(2) L-Citrulline + L-Aspartate <=> N-(L-Arginino)succinate. ATP + L-Citrulline + L-Aspartate <=> AMP + Diphosphate + N-(L-Arginino)succinate (R01954, EC 6.3.4.5). Catalysed by argininosuccinate synthase: LAC1533_2354.
(3) N-(L-Arginino)succinate <=> L-Arginine + Fumarate. N-(L-Arginino)succinate <=> Fumarate + L-Arginine (R01086, EC 4.3.2.1). Catalysed by argininosuccinate lyase: LAC1533_2353.

## Cysteine biosynthesis, serine => cysteine (module M00021, complete in this genome)
(1) L-Serine <=> O-Acetyl-L-serine. L-Serine + Acetyl-CoA <=> O-Acetyl-L-serine + CoA (R00586, EC 2.3.1.30). Catalysed by serine O-acetyltransferase: LAC1533_0132.
(2) O-Acetyl-L-serine + Hydrogen sulfide <=> L-Cysteine. O-Acetyl-L-serine + Hydrogen sulfide <=> L-Cysteine + Acetate (R00897, EC 2.5.1.47). Catalysed by cysteine synthase: LAC1533_0130.

## Polyamine biosynthesis, arginine => ornithine => putrescine (module M00134, complete in this genome)
(1) L-Arginine <=> L-Ornithine. L-Arginine + H2O <=> L-Ornithine + Urea (R00551, EC 3.5.3.1). Catalysed by arginase: LAC1533_1794.
(2) L-Ornithine <=> Putrescine. L-Ornithine <=> Putrescine + CO2 (R00670, EC 4.1.1.17). Catalysed by ornithine decarboxylase: LAC1533_0151.

## Phosphate acetyltransferase-acetate kinase pathway, acetyl-CoA => acetate (module M00579, complete in this genome)
(1) Acetyl-CoA <=> Acetyl phosphate. Acetyl-CoA + Orthophosphate <=> CoA + Acetyl phosphate (R00230, EC 2.3.1.8). Catalysed by phosphate acetyltransferase: LAC1533_0864.
